Path2Models BMID000000140542: Arginine and proline metabolism
Organism: Bacillus atrophaeus (strain 1942)
54 reactions and 94 genes.
The model assigns no subsystems; reactions are grouped by the KEGG pathway of their KEGG reaction, so a group may be only a fragment of its pathway. Arrows are two-way because the pipeline did not curate directions.

reaction | equation | compartment | EC | gene rule | PMID
MNXR32767_i: L-Glutamate:ammonia ligase (ADP-forming) | H(+) + L-glutamine zwitterion + ADP + phosphate ⇌ NH4(+) + ATP + L-glutamate | intracellular | 6.3.1.2 | BATR1942_06540 or BATR1942_05190 or BATR1942_19860 or MetaCyc_GHTA_1329_MONOMER | -
MNXR32818_i: L-glutamate:NAD+ oxidoreductase (deaminating) | H2O + NAD(+) + L-glutamate ⇌ H(+) + NADH(2-) + NH4(+) + 2-oxoglutarate | intracellular | 1.4.1.2, 1.4.1.3, 1.4.1.4 | BATR1942_02365 or BATR1942_09360 or BATR1942_19785 or BATR1942_07310 or BATR1942_07315 or BATR1942_09045 or MetaCyc_GHTA_495_MONOMER | -
MNXR33333_i: L-Glutamate:NADP+ oxidoreductase (deaminating) | H2O + NADP(+) + L-glutamate ⇌ H(+) + NH4(+) + 2-oxoglutarate + NADPH | intracellular | 1.4.1.13, 1.4.1.2, 1.4.1.3, 1.4.1.4 | BATR1942_19785 or BATR1942_02365 or BATR1942_07310 or BATR1942_07315 or BATR1942_09045 or BATR1942_09360 or MetaCyc_GHTA_1481_MONOMER or MetaCyc_GHTA_1480_MONOMER or MetaCyc_GHTA_4000_MONOMER | -
MNXR30610_i: N2-Acetyl-L-ornithine:2-oxoglutarate aminotransferase | 2-oxoglutarate + N(2)-acetyl-L-ornithine zwitterion ⇌ 2-acetamido-5-oxopentanoate + L-glutamate | intracellular | 2.6.1.11 | BATR1942_03240 or MetaCyc_GHTA_670_MONOMER | -
MNXR571_i: N-acetyl-L-glutamate-5-semialdehyde:NADP+ 5-oxidoreductase (phosphrylating) | H(+) + N-acetyl-L-gamma-glutamyl phosphate(3-) + NADPH ⇌ 2-acetamido-5-oxopentanoate + NADP(+) + phosphate | intracellular | 1.2.1.38 | BATR1942_03225 or MetaCyc_GHTA_667_MONOMER | -
MNXR32829_i: (S)-1-pyrroline-5-carboxylate:NADP+ oxidoreductase | 2 H2O + (S)-1-pyrroline-5-carboxylate + NADP(+) ⇌ H(+) + NADPH + L-glutamate | intracellular | 1.5.1.12 | BATR1942_02360 or BATR1942_20245 or MetaCyc_GHTA_494_MONOMER or MetaCyc_GHTA_4092_MONOMER | -
MNXR32746_i: L-Glutamine amidohydrolase | H2O + L-glutamine zwitterion ⇌ NH4(+) + L-glutamate | intracellular | 1.4.1.13, 1.4.7.1, 3.5.1.2, 3.5.1.38, 4.3.3.6, 6.3.5.4, 6.3.5.5 | BATR1942_05190 or BATR1942_19860 or BATR1942_06540 or MetaCyc_GHTA_624_MONOMER or MetaCyc_GHTA_1481_MONOMER or MetaCyc_GHTA_2610_MONOMER or MetaCyc_GHTA_3757_MONOMER or MetaCyc_GHTA_671_MONOMER or MetaCyc_GHTA_672_MONOMER or MetaCyc_GHTA_1059_MONOMER or MetaCyc_GHTA_1131_MONOMER or MetaCyc_GHTA_1132_MONOMER or MetaCyc_GHTA_1480_MONOMER or MetaCyc_GHTA_4015_MONOMER | -
MNXR32068_i: (S)-1-pyrroline-5-carboxylate:NAD+ oxidoreductase | 2 H2O + (S)-1-pyrroline-5-carboxylate + NAD(+) ⇌ H(+) + NADH(2-) + L-glutamate | intracellular | 1.5.1.-, 1.5.1.12 | BATR1942_02360 or BATR1942_20245 | -
MNXR30582_i: acetyl-CoA:L-glutamate N-acetyltransferase | H(+) + CoA + N-acetyl-L-glutamate(2-) ⇌ acetyl-CoA(4-) + L-glutamate | intracellular | 2.1.4.1, 2.3.1.1 | BATR1942_03230 or MetaCyc_GHTA_668_MONOMER | -
MNXR4515_i: acetyl-CoA:putrescine N-acetyltransferase | H(+) + N-acetylputrescinium + CoA ⇌ putrescine + acetyl-CoA(4-) | intracellular | 2.3.1.57 | BATR1942_06780 or BATR1942_15200 or MetaCyc_GHTA_1375_MONOMER or MetaCyc_GHTA_3056_MONOMER | -
MNXR4892_i: S-adenosylmethioninamine:putrescine 3-aminopropyltransferase | H(+) + spermidine(3+) + 5'-S-methyl-5'-thioadenosine ⇌ putrescine + S-adenosylmethioninaminium | intracellular | 2.5.1.16 | BATR1942_16710 or MetaCyc_GHTA_3359_MONOMER | -
MNXR484_i: S-adenosyl-L-methionine carboxy-lyase [(5-deoxy-5-adenosyl)(3-aminopropyl)methylsulfonium-forming] | H(+) + S-adenosyl-L-methionine ⇌ CO(2) + S-adenosylmethioninaminium | intracellular | 4.1.1.50 | BATR1942_12290 or MetaCyc_GHTA_2461_MONOMER | -
MNXR4895_i: S-adenosylmethioninamine:spermidine 3-aminopropyltransferase | H(+) + 5'-S-methyl-5'-thioadenosine + spermine(4+) ⇌ spermidine(3+) + S-adenosylmethioninaminium | intracellular | 2.5.1.16, 2.5.1.22 | BATR1942_16710 | -
MNXR5297_i: Urea amidohydrolase | 2 H(+) + urea + H2O ⇌ CO(2) + 2 NH4(+) | intracellular | 3.5.1.5 | BATR1942_16275 or BATR1942_16280 or BATR1942_16285 or MetaCyc_GHTA_3273_MONOMER or MetaCyc_GHTA_3272_MONOMER or MetaCyc_GHTA_3274_MONOMER | -
MNXR1064_i: ATP:carbamate phosphotransferase | 2 H(+) + carbamoyl phosphate(2-) + ADP ⇌ CO(2) + NH4(+) + ATP | intracellular | 2.7.2.2 | - | -
MNXR5599_i: L-Arginine:oxygen 2-oxidoreductase (decarboxylating) | dioxygen + L-argininium(1+) ⇌ CO(2) + H2O + 4-guanidiniumylbutanamide(1+) | intracellular | 1.13.12.1 | MetaCyc_GHTA_1039_MONOMER | -
MNXR778_i: L-arginine carboxy-lyase (agmatine-forming) | H(+) + L-argininium(1+) ⇌ CO(2) + agmatinium(2+) | intracellular | 4.1.1.19 | MetaCyc_GHTA_1039_MONOMER | -
MNXR558_i: Agmatine amidinohydrolase | H2O + agmatinium(2+) ⇌ urea + putrescine | intracellular | 3.5.3.11 | BATR1942_16705 or MetaCyc_GHTA_3358_MONOMER | -
MNXR6538_i: N-Acetylputrescine acetylhydrolase | putrescine + acetate ⇌ N-acetylputrescinium + H2O | intracellular | 3.5.1.62 | BATR1942_06780 or BATR1942_15200 | -
MNXR780_i: L-Arginine amidinohydrolase | H2O + L-argininium(1+) ⇌ L-ornithinium(1+) + urea | intracellular | 3.5.3.1 | BATR1942_18215 or MetaCyc_GHTA_3658_MONOMER | -
MNXR3940_i: Carbamoyl-phosphate:L-ornithine carbamoyltransferase | H(+) + L-citrulline zwitterion + phosphate ⇌ L-ornithinium(1+) + carbamoyl phosphate(2-) | intracellular | 2.1.3.3 | BATR1942_03255 or MetaCyc_GHTA_673_MONOMER | -
MNXR437_i: N2-Acetyl-L-ornithine amidohydrolase | H2O + N(2)-acetyl-L-ornithine zwitterion ⇌ L-ornithinium(1+) + acetate | intracellular | 3.5.1.14, 3.5.1.16 | BATR1942_05470 or BATR1942_08575 or BATR1942_03230 or MetaCyc_GHTA_1115_MONOMER or MetaCyc_GHTA_1716_MONOMER | -
MNXR33559_i: N2-Acetyl-L-ornithine:L-glutamate N-acetyltransferase | L-ornithinium(1+) + N-acetyl-L-glutamate(2-) ⇌ N(2)-acetyl-L-ornithine zwitterion + L-glutamate | intracellular | 2.3.1.35 | BATR1942_03230 or BATR1942_05470 or BATR1942_08575 or MetaCyc_GHTA_668_MONOMER | -
MNXR32762_i: L-Ornithine:2-oxo-acid aminotransferase | L-ornithinium(1+) + 2-oxoglutarate ⇌ L-glutamic 5-semialdehyde zwitterion + L-glutamate | intracellular | 2.6.1.13 | BATR1942_18225 or MetaCyc_GHTA_3660_MONOMER | -
MNXR32297_i: L-Glutamate 5-semialdehyde:NAD+ oxidoreductase | H2O + L-glutamic 5-semialdehyde zwitterion + NAD(+) ⇌ 2 H(+) + NADH(2-) + L-glutamate | intracellular | 1.5.1.12 | BATR1942_02360 or BATR1942_20245 | -
MNXR59766_i: L-erythro-4-hydroxyglutamate:2-oxoglutarate aminotransferase | 2-oxoglutarate + 4-hydroxy-L-glutamate(1-) ⇌ L-glutamate + D-4-hydroxy-2-oxoglutarate | intracellular | 2.6.1.1, 2.6.1.23 | BATR1942_09045 or BATR1942_02460 | -
MNXR59767_i: D-Aspartate:2-oxoglutarate aminotransferase | 4-hydroxy-L-glutamate(1-) + oxaloacetate ⇌ D-4-hydroxy-2-oxoglutarate + D-aspartate(1-) | intracellular | 2.6.1.21 | BATR1942_02460 or BATR1942_09045 | -
MNXR56317_i: D-4-Hydroxy-2-oxoglutarate glyoxylate-lyase | pyruvate + glyoxylate ⇌ D-4-hydroxy-2-oxoglutarate | intracellular | 4.1.1.3, 4.1.2.14, 4.1.3.16 | BATR1942_08905 | -
MNXR32778_i: ATP:L-glutamate 5-phosphotransferase | ATP + L-glutamate ⇌ L-gamma-glutamyl phosphate(2-) + ADP | intracellular | 2.7.2.11 | BATR1942_04250 or BATR1942_07325 or MetaCyc_GHTA_871_MONOMER or MetaCyc_GHTA_1483_MONOMER | -
MNXR2454_i: L-glutamate-5-semialdehyde:NADP+ 5-oxidoreductase (phosphorylating) | H(+) + L-gamma-glutamyl phosphate(2-) + NADPH ⇌ L-glutamic 5-semialdehyde zwitterion + NADP(+) + phosphate | intracellular | 1.2.1.41 | BATR1942_04255 or MetaCyc_GHTA_872_MONOMER | -
MNXR2453_i: R03314 | H(+) + H2O + (S)-1-pyrroline-5-carboxylate ⇌ L-glutamic 5-semialdehyde zwitterion | intracellular | - | - | -
MNXR55820_i: L-Proline:NADP+ 5-oxidoreductase | 2 H(+) + (S)-1-pyrroline-5-carboxylate + NADPH ⇌ L-proline + NADP(+) | intracellular | 1.5.1.2 | BATR1942_04140 or BATR1942_07330 or BATR1942_10205 or BATR1942_14350 or BATR1942_20240 or MetaCyc_GHTA_1484_MONOMER or MetaCyc_GHTA_2042_MONOMER or MetaCyc_GHTA_4091_MONOMER or MetaCyc_GHTA_849_MONOMER | -
MNXR3012_i: trans-4-Hydroxy-L-proline:NADP+ 5-oxidoreductase | H(+) + H(+) + NADPH + 1-pyrroline-3-hydroxy-5-carboxylate ⇌ NADP(+) + trans-4-hydroxy-L-proline zwitterion | intracellular | 1.5.1.12, 1.5.1.2 | BATR1942_04140 or BATR1942_07330 or BATR1942_10205 | -
MNXR3011_i: trans-4-Hydroxy-L-proline:NAD+ 5-oxidoreductase | H(+) + H(+) + NADH(2-) + 1-pyrroline-3-hydroxy-5-carboxylate ⇌ NAD(+) + trans-4-hydroxy-L-proline zwitterion | intracellular | 1.5.1.12, 1.5.1.2 | BATR1942_04140 or BATR1942_07330 or BATR1942_10205 | -
MNXR59472_i: trans-4-Hydroxy-L-proline:(acceptor) oxidoreductase | H(+) + FADH2 + 1-pyrroline-3-hydroxy-5-carboxylate ⇌ trans-4-hydroxy-L-proline zwitterion + FAD | intracellular | 1.5.-.-, 1.5.1.12, 1.5.99.8 | BATR1942_04140 or BATR1942_07330 or BATR1942_10205 | -
MNXR4062_i: L-Proline:NAD+ 5-oxidoreductase | H(+) + H(+) + NADH(2-) + (S)-1-pyrroline-5-carboxylate ⇌ L-proline + NAD(+) | intracellular | 1.5.1.2, 1.5.99.8 | BATR1942_04140 or BATR1942_07330 or BATR1942_10205 or BATR1942_14350 or BATR1942_20240 | -
MNXR26532_i: L-1-Pyrroline-3-hydroxy-5-carboxylate:NAD+ oxidoreductase | 2 H2O + NAD(+) + 1-pyrroline-3-hydroxy-5-carboxylate ⇌ H(+) + NADH(2-) + 4-hydroxy-L-glutamate(1-) | intracellular | 1.5.1.-, 1.5.1.12 | BATR1942_02360 or BATR1942_20245 or MetaCyc_GHTA_494_MONOMER or MetaCyc_GHTA_4092_MONOMER | -
MNXR26535_i: L-1-Pyrroline-3-hydroxy-5-carboxylate:NADP+ oxidoreductase | 2 H2O + NADP(+) + 1-pyrroline-3-hydroxy-5-carboxylate ⇌ H(+) + 4-hydroxy-L-glutamate(1-) + NADPH | intracellular | 1.5.1.12 | BATR1942_02360 or BATR1942_20245 | -
MNXR54919_i: L-erythro-4-Hydroxyglutamate:NAD+ oxidoreductase | H2O + L-4-hydroxyglutamate semialdehyde + NAD(+) ⇌ 2 H(+) + NADH(2-) + 4-hydroxy-L-glutamate(1-) | intracellular | 1.5.1.12, 1.5.99.8 | BATR1942_02360 or BATR1942_20245 or BATR1942_14350 or BATR1942_20240 | -
MNXR337_i: 4-aminobutanal:NAD+ 1-oxidoreductase | H2O + 4-ammoniobutanal + NAD(+) ⇌ 2 H(+) + NADH(2-) + 4-aminobutanoate | intracellular | 1.2.1.-, 1.2.1.19, 1.2.1.3 | BATR1942_01265 or BATR1942_08325 or BATR1942_16875 or BATR1942_19880 | -
MNXR14923_i: 4-Aminobutyraldehyde:NAD+ oxidoreductase | H2O + 4-ammoniobutanal + NADP(+) ⇌ 2 H(+) + 4-aminobutanoate + NADPH | intracellular | 1.2.1.3 | BATR1942_01265 or BATR1942_08325 or BATR1942_16875 or BATR1942_19880 | -
MNXR3689_i: N4-Acetylaminobutanal:NAD+ oxidoreductase | 2 H(+) + NADH(2-) + 4-acetamidobutanoate ⇌ 4-acetamidobutanal + H2O + NAD(+) | intracellular | 1.2.1.3 | BATR1942_01265 or BATR1942_08325 or BATR1942_16875 or BATR1942_19880 or MetaCyc_GHTA_257_MONOMER or MetaCyc_GHTA_1666_MONOMER or MetaCyc_GHTA_3392_MONOMER or MetaCyc_GHTA_3604_MONOMER | -
MNXR4831_i: N-succinyl-L-glutamate 5-semialdehyde:NAD+ oxidoreductase | 2 H(+) + NADH(2-) + N-(3-carboxylatopropanoyl)-L-glutamate(3-) ⇌ N-succinyl-L-glutamic 5-semialdehyde(2-) + H2O + NAD(+) | intracellular | 1.2.1.71 | MetaCyc_GHTA_257_MONOMER or MetaCyc_GHTA_1666_MONOMER or MetaCyc_GHTA_3392_MONOMER or MetaCyc_GHTA_3604_MONOMER | -
MNXR56693_i: L-proline:(acceptor) oxidoreductase | H(+) + AH2 + (S)-1-pyrroline-5-carboxylate ⇌ L-proline + an oxidized electron acceptor | intracellular | 1.5.99.8 | BATR1942_14350 or BATR1942_20240 or BATR1942_04140 or BATR1942_07330 or BATR1942_10205 or MetaCyc_GHTA_4091_MONOMER | -
MNXR59113_i: R00135 | H2O + a peptide ⇌ L-proline + a peptide | intracellular | 3.4.11.5 | BATR1942_20510 | -
MNXR5681_i: proline racemase | D-proline zwitterion ⇌ L-proline | intracellular | 5.1.1.4 | - | -
MNXR55774_i: L-Arginine,NADPH:oxygen oxidoreductase (N-(omega)-hydroxyarginine-forming) | H(+) + dioxygen + NADPH + L-argininium(1+) ⇌ H(+) + N(omega)-hydroxyarginine + H2O + NADP(+) | intracellular | 1.14.13.165, 1.14.13.39 | BATR1942_01420 or MetaCyc_GHTA_288_MONOMER | -
MNXR55775_i: N-(omega)-Hydroxyarginine,NADPH:oxygen oxidoreductase (nitric-oxide-forming) | H(+) + 2 H2O + 2 L-citrulline zwitterion + 2 nitric oxide + NADP(+) ⇌ 2 H(+) + 2 N(omega)-hydroxyarginine + 2 dioxygen + NADPH | intracellular | 1.14.13.165, 1.14.13.39 | BATR1942_01420 or MetaCyc_GHTA_288_MONOMER | -
MNXR7577_i: L-Arginine,NADPH:oxygen oxidoreductase (nitric-oxide-forming) | 4 H2O + 2 L-citrulline zwitterion + 2 nitric oxide + 3 NADP(+) ⇌ H(+) + 4 dioxygen + 3 NADPH + 2 L-argininium(1+) | intracellular | 1.14.13.165, 1.14.13.39 | BATR1942_01420 or MetaCyc_GHTA_288_MONOMER | -
MNXR782_i: 2-(Nomega-L-arginino)succinate arginine-lyase (fumarate-forming) | L-argininium(1+) + fumarate(2-) ⇌ (N(omega)-L-arginino)succinate(1-) | intracellular | 4.3.2.1 | BATR1942_12450 or MetaCyc_GHTA_2493_MONOMER | -
MNXR783_i: L-Citrulline:L-aspartate ligase (AMP-forming) | H(+) + diphosphate(3-) + AMP + (N(omega)-L-arginino)succinate(1-) ⇌ L-citrulline zwitterion + ATP + L-aspartate(1-) | intracellular | 6.3.4.5 | BATR1942_12455 or MetaCyc_GHTA_2494_MONOMER | -
MNXR8886_i: N-acetyl-L-citrulline amidohydrolase | H2O + N-acetyl-L-citrullinate ⇌ L-citrulline zwitterion + acetate | intracellular | 3.5.1.16, 3.5.1.- | BATR1942_05470 or BATR1942_08575 or MetaCyc_GHTA_1115_MONOMER or MetaCyc_GHTA_1716_MONOMER | -
MNXR777_i: L-Arginine iminohydrolase | H2O + L-argininium(1+) ⇌ NH4(+) + L-citrulline zwitterion | intracellular | 3.5.3.15, 3.5.3.6 | BATR1942_01420 | -
MNXR382_i: ATP:N-acetyl-L-glutamate 5-phosphotransferase | ATP + N-acetyl-L-glutamate(2-) ⇌ N-acetyl-L-gamma-glutamyl phosphate(3-) + ADP | intracellular | 2.7.2.8 | BATR1942_03235 or MetaCyc_GHTA_669_MONOMER | -